Terpenoid backbone biosynthesis - Methylobacterium sp. NMS14P
KEGG pathway mens00900
Organism: Methylobacterium sp. NMS14P (Prokaryotes > Bacteria > Alphaproteobacteria > Methylobacterium)
Derived from the reference map by orthology, which does not show that the pathway is active here.
Only part of this genome's gene assignments is listed here.
Class: Metabolism > Metabolism of terpenoids and polyketides

[C5 isoprenoid biosynthesis, non-mevalonate pathway (module M00096, partly present)]
1. D-Glyceraldehyde 3-phosphate + Pyruvate <=> 1-Deoxy-D-xylulose 5-phosphate. Pyruvate + D-Glyceraldehyde 3-phosphate <=> 1-Deoxy-D-xylulose 5-phosphate + CO2 (R05636, EC 2.2.1.7). Catalysed by 1-deoxy-D-xylulose-5-phosphate synthase: dxs (LOK46_18355), dxs (LOK46_21065).
2. 1-Deoxy-D-xylulose 5-phosphate => 2-C-Methyl-D-erythritol 4-phosphate. 2-C-Methyl-D-erythritol 4-phosphate + NADP+ <=> 1-Deoxy-D-xylulose 5-phosphate + NADPH + H+ (R05688, EC 1.1.1.267). Catalysed by 1-deoxy-D-xylulose-5-phosphate reductoisomerase: dxr (LOK46_18290).
3. 2-C-Methyl-D-erythritol 4-phosphate => 4-(Cytidine 5'-diphospho)-2-C-methyl-D-erythritol. Reaction R05633.
4. 4-(Cytidine 5'-diphospho)-2-C-methyl-D-erythritol => 2-Phospho-4-(cytidine 5'-diphospho)-2-C-methyl-D-erythritol. Reaction R05634.
5. 2-Phospho-4-(cytidine 5'-diphospho)-2-C-methyl-D-erythritol => 2-C-Methyl-D-erythritol 2,4-cyclodiphosphate. Reaction R05637.
6. 2-C-Methyl-D-erythritol 2,4-cyclodiphosphate => 1-Hydroxy-2-methyl-2-butenyl 4-diphosphate. 2-C-Methyl-D-erythritol 2,4-cyclodiphosphate + 2 Reduced ferredoxin <=> 1-Hydroxy-2-methyl-2-butenyl 4-diphosphate + H2O + 2 Oxidized ferredoxin (R08689, EC 1.17.7.1). Catalysed by (E)-4-hydroxy-3-methylbut-2-enyl-diphosphate synthase: ispG (LOK46_20750). Alternatively: 1-Hydroxy-2-methyl-2-butenyl 4-diphosphate + H2O + Oxidized flavodoxin <=> 2-C-Methyl-D-erythritol 2,4-cyclodiphosphate + Reduced flavodoxin (R10859, EC 1.17.7.3). Catalysed by (E)-4-hydroxy-3-methylbut-2-enyl-diphosphate synthase: ispG.
7. 1-Hydroxy-2-methyl-2-butenyl 4-diphosphate => Isopentenyl diphosphate. 1-Hydroxy-2-methyl-2-butenyl 4-diphosphate + 2 Reduced ferredoxin + 2 H+ <=> Isopentenyl diphosphate + 2 Oxidized ferredoxin + H2O (R05884, EC 1.17.7.4). Catalysed by 4-hydroxy-3-methylbut-2-en-1-yl diphosphate reductase: ispH (LOK46_23150).
8. Isopentenyl diphosphate <=> Dimethylallyl diphosphate. Reaction R01123.

[Further reactions]
Acetyl-CoA <=> Acetoacetyl-CoA. 2 Acetyl-CoA <=> CoA + Acetoacetyl-CoA (R00238, EC 2.3.1.9). Catalysed by acetyl-CoA C-acetyltransferase: LOK46_00010, LOK46_27400.
1-Hydroxy-2-methyl-2-butenyl 4-diphosphate => Dimethylallyl diphosphate. Dimethylallyl diphosphate + 2 Oxidized ferredoxin + H2O <=> 1-Hydroxy-2-methyl-2-butenyl 4-diphosphate + 2 Reduced ferredoxin + 2 H+ (R08210, EC 1.17.7.4). Catalysed by 4-hydroxy-3-methylbut-2-en-1-yl diphosphate reductase: ispH.
